Path2Models BMID000000140869: Insect hormone biosynthesis
Organism: Mycobacterium marinum (strain ATCC BAA-535 / M)
1 reaction.
The model assigns no subsystems; reactions are grouped by the KEGG pathway of their KEGG reaction, so a group may be only a fragment of its pathway. Arrows are two-way because the pipeline did not curate directions.

1. 2-trans,6-trans-farnesol:NADP+ 1-oxidoreductase (MNXR7098_i), EC 1.1.1.216
   H(+) + (2E,6E)-farnesal + NADPH ⇌ (2E,6E)-farnesol + NADP(+)  (intracellular)